Prevotella_stercorea_DSM_18206 (opencobra/cobratoolbox), a genome-scale metabolic model of Leyella stercorea DSM 18206: subsystems with one or two reactions

Aminobenzoate degradation
1. 4-Nitrophenyl phosphate phosphohydrolase (4NTPPH2)
   H2O + 4-nitrophenyl phosphate(2-) -> H+ + phosphate + 4-Hydroxynitrobenzene, p-Nitrophenol  (cytosol)
   Genes: g.23116.CDS.1088 or g.23116.CDS.2014 or g.23116.CDS.1505

Pentose and glucuronate interconversions
1. arabinose-5-phosphate isomerase (A5PISO), EC 5.3.1.13
   D-ribulose 5-phosphate(2-) <-> D-Arabinose 5-phosphate  (cytosol)
2. UDPglucoseNAD+ oxidoreductase (UDPGDr)
   H2O + 2 NAD+ + UDPglucose <-> 3 H+ + 2 NADH + UDP-D-glucuronate  (cytosol)
   Genes: g.23116.CDS.1619 or g.23116.CDS.2208

Glutathione metabolism
1. alanyl aminopeptidase (cys-gly) (AMPTASECG), EC 3.4.11.1, 3.4.11.2, 3.4.11.23
   H2O + L-cysteinylglycine -> Glycine + L-cysteine  (cytosol)
   Genes: (g.23116.CDS.1289 or g.23116.CDS.309) or (g.23116.CDS.2454 or g.23116.CDS.1695)
2. glutathione disulfide reductase (GTHRD)
   NADP+ + 2 Reduced glutathione <-> H+ + NADPH + Oxidized glutathione  (cytosol)

Tryptophan metabolism
1. anthranilate synthase (ANS), EC 4.1.3.27
   chorismate + L-glutamine -> H+ + L-glutamate(1-) + pyruvate + anthranilate  (cytosol)
   Genes: g.23116.CDS.1898 and unknown gene
2. anthranilate synthase 2 (ANS2), EC 4.1.3.27
   chorismate + Ammonium -> H+ + H2O + pyruvate + anthranilate  (cytosol)
   Genes: g.23116.CDS.1898 and unknown gene

Biotin metabolism
1. 8-amino-7-oxononanoate synthase (AOXSr), EC 2.3.1.47
   H+ + L-alanine + Pimeloyl-CoA <-> CoA + CO2 + 8-Amino-7-oxononanoate  (cytosol)
   Genes: g.23116.CDS.2367

beta-Alanine metabolism
1. aspartate 1-decarboxylase (ASP1DC), EC 4.1.1.11, 4.1.1.15
   H+ + L-aspartate(1-) -> CO2 + beta-alanine  (cytosol)
   Genes: g.23116.CDS.815

Butanoate metabolism
1. Butyrate kinase, reversible (BUTKr), EC 2.7.2.7
   ATP + butyrate <-> ADP + Butanoyl phosphate  (cytosol)
   Genes: g.23116.CDS.297

Benzoate degradation
1. 4-carboxymuconolactone decarboxylase (CMLDC), EC 4.1.1.44
   H+ + 2-Carboxy-2,5-dihydro-5-oxofuran-2-acetate -> CO2 + 5-Oxo-4,5-dihydrofuran-2-acetate  (cytosol)
   Genes: g.23116.CDS.510

N-glycan synthesis
1. farnesyltranstransferase (trans,trans,cis-geranylgeranyl diphosphate-generating) (FT), EC 2.5.1.-
   Isopentenyl diphosphate + Farnesyl diphosphate -> Diphosphate + trans,trans,cis-Geranylgeranyl diphosphate  (cytosol)
   Genes: g.23116.CDS.1568

Urea cycle
1. L-glutamate 5-semialdehyde dehydratase (spontaneous) (G5SADs)
   L-Glutamate 5-semialdehyde -> H+ + H2O + 1-Pyrroline-5-carboxylate  (cytosol)

tRNA Charging
1. Glutamyl-tRNA synthetase (GLUTRS), EC 6.1.1, 6.1.1.17, 6.1.1.24
   L-glutamate(1-) + ATP + tRNA (Glu) -> AMP + Diphosphate + L-Glutamyl-tRNA(Glu)  (cytosol)
   Genes: g.23116.CDS.1636

Tetrahydrobiopterin metabolism
1. GTP cyclohydrolase I (GTPCI), EC 3.5.4.16
   H2O + GTP -> H+ + 7,8-dihydroneopterin 3'-triphosphate(4-) + Formate  (cytosol)
   Genes: g.23116.CDS.1533

Miscellaneous
1. carboxylic acid dissociation (H2CO3D)
   H2O + CO2 <-> H+ + Bicarbonate  (cytosol)

Glyoxylate and dicarboxylate metabolism
1. lacaldehyde reductase (S-propane-1,2-diol forming) (LCARS), EC 1.1.1.77
   H+ + NADH + (S)-lactaldehyde <-> NAD+ + (S)-propane-1,2-diol  (cytosol)
   Genes: g.23116.CDS.2334
2. Phosphoglycolate phosphatase (PGLYCP), EC 3.1.3.18
   H2O + 2-phosphonatoglycolate(3-) -> phosphate + glycolate  (cytosol)
   Genes: g.23116.CDS.249

Oxidative phosphorylation
1. inorganic diphosphatase (PPA), EC 3.6.1.1
   H2O + Diphosphate -> H+ + 2 phosphate  (cytosol)

Others
1. NADPH protein-disulfide oxidoreductase (PRODTHLOX)
   NADP+ + Protein dithiol <-> H+ + NADPH + Protein disulfide  (cytosol)
   Genes: g.23116.CDS.1058

Lipoate metabolism
1. RE1944 (RE1944C), EC 2.7.7.63, 6.3.1.20
   ATP + Lipoate <-> Diphosphate + lipoyl-AMP(1-)  (cytosol)
   Genes: g.23116.CDS.1998

ROS detoxification
1. hydrogen peroxide reductase (thioredoxin) (THIORDXi), EC 1.11.1.15, 1.11.1.16
   Reduced thioredoxin + Hydrogen peroxide -> 2 H2O + Oxidized thioredoxin  (cytosol)
   Genes: g.23116.CDS.175 or g.23116.CDS.937

Sulfur metabolism
1. Thioredoxin reductase (EC 1.8.1.9) (TRDRr)
   H+ + NADPH + Oxidized thioredoxin <-> NADP+ + Reduced thioredoxin  (cytosol)
   Genes: g.23116.CDS.40

Tyrosine metabolism
1. tyrosine transaminase (TYRTA), EC 2.6.1.1, 2.6.1.5, 2.6.1.57
   2-Oxoglutarate + L-tyrosine <-> L-glutamate(1-) + 3-(4-hydroxyphenyl)pyruvate  (cytosol)
   Genes: g.23116.CDS.2360 and unknown gene